ansatrienin biosynthesis in an organism or community that the file does not name
Subsystem of DP (cumbof/muODE), a genome-scale metabolic model of an organism or community that the file does not name. It holds 6 reactions and 2 genes.

- L-Alanine <=> D-Alanine in the cytosol. alanine racemase (EC 5.1.1.10, 5.1.1.1), encoded by DS996359_1_600 or DS996360_1_182. KEGG R00401; MetaNetX MNXR95693.
- L-Glutamine <=> D-Glutamine in the cytosol. glutamine racemase (EC 5.1.1.10, 5.1.1.1), encoded by DS996359_1_600 or DS996360_1_182. KEGG R00579; MetaNetX MNXR106589.
- L-Serine <=> D-Serine in the cytosol. serine racemase (EC 5.1.1.10, 5.1.1.1), encoded by DS996359_1_600 or DS996360_1_182. KEGG R00589; MetaNetX MNXR104348.
- Ornithine <=> D-Ornithine in the cytosol. ornithine racemase (EC 5.1.1.10, 5.1.1.1), encoded by DS996359_1_600 or DS996360_1_182. KEGG R00672; MetaNetX MNXR106636.
- L-Cysteine <=> D-Cysteine in the cytosol. 2-Amino-3-mercaptopropionic acid racemase (EC 5.1.1.10, 5.1.1.1), encoded by DS996359_1_600 or DS996360_1_182. KEGG R00903; MetaNetX MNXR106740.
- L-Amino acid <=> D-Amino acid in the cytosol. amino-acid racemase (EC 5.1.1.10, 5.1.1.1), encoded by DS996359_1_600 or DS996360_1_182. KEGG R01265; MetaNetX MNXR106895.